pyrimidine deoxyribonucleotides de novo biosynthesis II in an organism or community that the file does not name
Subsystem of output_orthofinder_from_HS (PaulineGHG/aucomana), a genome-scale metabolic model of an organism or community that the file does not name. It holds 7 reactions and 8 genes.

1. anaerobic ribonucleoside-triphosphate reductase
   formate + CTP + H+ => dCTP + CO2 + H2O  (cytosol)
   Genes: ECIAI1_4470

2. deoxycytidine triphosphate deaminase
   H+ + dCTP + H2O => ammonium + dUTP  (cytosol)
   Genes: ECIAI1_2141

3. dUTP diphosphatase
   dUTP + H2O => H+ + dUMP + diphosphate  (cytosol)
   Genes: ECIAI1_3811

4. thymidylate synthase
   a 5,10-methylenetetrahydrofolate + dUMP => dTMP + a 7,8-dihydrofolate  (cytosol)
   Genes: ECIAI1_2935

5. appr-1-p processing enzyme domain protein
   ATP + dTMP => ADP + dTDP  (cytosol)
   Genes: (ECIAI1_1133) or (ECIAI1_1079) or (ECIAI1_1115)

6. nucleoside diphosphate kinase
   dTDP + ATP => dTTP + ADP  (cytosol)
   Genes: ECIAI1_2570

7. anaerobic ribonucleoside-triphosphate reductase
   formate + UTP + H+ => dUTP + CO2 + H2O  (cytosol)
   Genes: ECIAI1_4470

Genes: ECIAI1_2141, ECIAI1_2570, ECIAI1_1133, ECIAI1_1079, ECIAI1_1115, ECIAI1_3811, ECIAI1_4470, ECIAI1_2935